One subsystem of Achromobacter xylosoxidans GCA_027529815.1 (cristalzucsd/Achromobacter_xylosoxidans), a genome-scale metabolic model of Achromobacter xylosoxidans: 6 reactions.
The model file names no subsystems; reactions are grouped by the subsystem or pathway that their identifiers have in BiGG, VMH, KEGG or MetaCyc, so a group may be only a fragment of its pathway.

Boundary reactions, cytoplasm, leaves the system: S-Adenosyl-4-methylthio-2-oxobutanoate; 5'-deoxyribose; Oxamate; Aminoacetaldehyde; P-Cresol; (2R,4S)-2-methyl-2,3,3,4-tetrahydroxytetrahydrofuran.

Subsystem: Intracellular demand